Metabolic pathways - Haloferax gibbonsii (part 1 of 6)
KEGG pathway hgi01100
Organism: Haloferax gibbonsii (Prokaryotes > Archaea > Methanobacteriota > Haloferax)
The steps and any description are KEGG's general ones. This genome's genes are matched to them by orthology.
Only part of this genome's gene assignments is listed here.
Class: Pathway map

Valine/isoleucine biosynthesis, pyruvate => valine / 2-oxobutanoate => isoleucine (module M00019, complete in this genome)
1) Pyruvate <=> (S)-2-Acetolactate. (S)-2-Acetolactate + CO2 <=> 2 Pyruvate (R00226, EC 2.2.1.6). Catalysed by acetolactate synthase I/II/III large subunit: ABY42_07345, ABY42_17460; acetolactate synthase I/III small subunit: ABY42_07340.
2) (S)-2-Acetolactate <=> 3-Hydroxy-3-methyl-2-oxobutanoic acid (R05071, EC 1.1.1.86). Catalysed by ketol-acid reductoisomerase: ABY42_07335.
3) 3-Hydroxy-3-methyl-2-oxobutanoic acid => (R)-2,3-Dihydroxy-3-methylbutanoate. (R)-2,3-Dihydroxy-3-methylbutanoate + NADP+ <=> 3-Hydroxy-3-methyl-2-oxobutanoic acid + NADPH + H+ (R04440, EC 1.1.1.86). Catalysed by ketol-acid reductoisomerase: ABY42_07335.
  Alternative to steps 2-3: (S)-2-Acetolactate => (R)-2,3-Dihydroxy-3-methylbutanoate. (R)-2,3-Dihydroxy-3-methylbutanoate + NADP+ <=> (S)-2-Acetolactate + NADPH + H+ (R04439, EC 1.1.1.86). Catalysed by ketol-acid reductoisomerase: ABY42_07335.
4) (R)-2,3-Dihydroxy-3-methylbutanoate <=> 3-Methyl-2-oxobutanoic acid. (R)-2,3-Dihydroxy-3-methylbutanoate <=> 3-Methyl-2-oxobutanoic acid + H2O (R04441, EC 4.2.1.9). Catalysed by dihydroxy-acid dehydratase: ABY42_13280.
5) 3-Methyl-2-oxobutanoic acid <=> L-Valine. L-Valine + 2-Oxoglutarate <=> 3-Methyl-2-oxobutanoic acid + L-Glutamate (R01214, EC 2.6.1.42). Catalysed by branched-chain amino acid aminotransferase: ABY42_01480, ABY42_03370.
6) New starting compound: 2-Oxobutanoate <=> (S)-2-Aceto-2-hydroxybutanoate. Pyruvate + 2-Oxobutanoate <=> (S)-2-Aceto-2-hydroxybutanoate + CO2 (R08648, EC 2.2.1.6). Catalysed by acetolactate synthase I/II/III large subunit: ABY42_07345, ABY42_17460; acetolactate synthase I/III small subunit: ABY42_07340.
7) (S)-2-Aceto-2-hydroxybutanoate <=> (R)-3-Hydroxy-3-methyl-2-oxopentanoate (R05069, EC 1.1.1.86). Catalysed by ketol-acid reductoisomerase: ABY42_07335.
8) (R)-3-Hydroxy-3-methyl-2-oxopentanoate => (R)-2,3-Dihydroxy-3-methylpentanoate. (R)-2,3-Dihydroxy-3-methylpentanoate + NADP+ <=> (R)-3-Hydroxy-3-methyl-2-oxopentanoate + NADPH + H+ (R05068, EC 1.1.1.86). Catalysed by ketol-acid reductoisomerase: ABY42_07335.
9) (R)-2,3-Dihydroxy-3-methylpentanoate <=> (S)-3-Methyl-2-oxopentanoic acid. (R)-2,3-Dihydroxy-3-methylpentanoate <=> (S)-3-Methyl-2-oxopentanoic acid + H2O (R05070, EC 4.2.1.9). Catalysed by dihydroxy-acid dehydratase: ABY42_13280.
10) (S)-3-Methyl-2-oxopentanoic acid <=> L-Isoleucine. L-Isoleucine + 2-Oxoglutarate <=> (S)-3-Methyl-2-oxopentanoic acid + L-Glutamate (R02199, EC 2.6.1.42). Catalysed by branched-chain amino acid aminotransferase: ABY42_01480, ABY42_03370.

De novo purine biosynthesis, PRPP + glutamine => IMP (module M00048, complete in this genome)
1) 5-Phospho-alpha-D-ribose 1-diphosphate + L-Glutamine <=> 5-Phosphoribosylamine. 5-Phosphoribosylamine + Diphosphate + L-Glutamate <=> L-Glutamine + 5-Phospho-alpha-D-ribose 1-diphosphate + H2O (R01072, EC 2.4.2.14). Catalysed by amidophosphoribosyltransferase: ABY42_13635.
2) 5-Phosphoribosylamine <=> 5'-Phosphoribosylglycinamide. ATP + 5-Phosphoribosylamine + Glycine <=> ADP + Orthophosphate + 5'-Phosphoribosylglycinamide (R04144, EC 6.3.4.13). Catalysed by phosphoribosylamine---glycine ligase: ABY42_08085, ABY42_12685.
3) 5'-Phosphoribosylglycinamide <=> 5'-Phosphoribosyl-N-formylglycinamide. 10-Formyltetrahydrofolate + 5'-Phosphoribosylglycinamide <=> Tetrahydrofolate + 5'-Phosphoribosyl-N-formylglycinamide (R04325, EC 2.1.2.2). Catalysed by phosphoribosylglycinamide/phosphoribosylaminoimidazolecarboxamide formyltransferase: ABY42_05285.
4) 5'-Phosphoribosyl-N-formylglycinamide <=> 2-(Formamido)-N1-(5'-phosphoribosyl)acetamidine. ATP + 5'-Phosphoribosyl-N-formylglycinamide + L-Glutamine + H2O <=> ADP + Orthophosphate + 2-(Formamido)-N1-(5'-phosphoribosyl)acetamidine + L-Glutamate (R04463, EC 6.3.5.3). Catalysed by phosphoribosylformylglycinamidine synthase subunit PurS: ABY42_10960; phosphoribosylformylglycinamidine synthase subunit PurQ / glutaminase: ABY42_10955; phosphoribosylformylglycinamidine synthase subunit PurL: ABY42_05065.
5) 2-(Formamido)-N1-(5'-phosphoribosyl)acetamidine <=> Aminoimidazole ribotide. ATP + 2-(Formamido)-N1-(5'-phosphoribosyl)acetamidine <=> ADP + Orthophosphate + Aminoimidazole ribotide (R04208, EC 6.3.3.1). Catalysed by phosphoribosylformylglycinamidine cyclo-ligase: ABY42_07580.
6) Aminoimidazole ribotide <=> 5-Carboxyamino-1-(5-phospho-D-ribosyl)imidazole. ATP + Aminoimidazole ribotide + HCO3- <=> ADP + Orthophosphate + 5-Carboxyamino-1-(5-phospho-D-ribosyl)imidazole (R07404, EC 6.3.4.18). Catalysed by 5-(carboxyamino)imidazole ribonucleotide synthase: ABY42_04700.
7) 5-Carboxyamino-1-(5-phospho-D-ribosyl)imidazole <=> 1-(5-Phospho-D-ribosyl)-5-amino-4-imidazolecarboxylate (R07405, EC 5.4.99.18). Catalysed by 5-(carboxyamino)imidazole ribonucleotide mutase: ABY42_04705.
8) 1-(5-Phospho-D-ribosyl)-5-amino-4-imidazolecarboxylate <=> 1-(5'-Phosphoribosyl)-5-amino-4-(N-succinocarboxamide)-imidazole. ATP + 1-(5-Phospho-D-ribosyl)-5-amino-4-imidazolecarboxylate + L-Aspartate <=> ADP + Orthophosphate + 1-(5'-Phosphoribosyl)-5-amino-4-(N-succinocarboxamide)-imidazole (R04591, EC 6.3.2.6). Catalysed by phosphoribosylaminoimidazole-succinocarboxamide synthase: ABY42_10980.
9) 1-(5'-Phosphoribosyl)-5-amino-4-(N-succinocarboxamide)-imidazole <=> 1-(5'-Phosphoribosyl)-5-amino-4-imidazolecarboxamide. 1-(5'-Phosphoribosyl)-5-amino-4-(N-succinocarboxamide)-imidazole <=> Fumarate + 1-(5'-Phosphoribosyl)-5-amino-4-imidazolecarboxamide (R04559, EC 4.3.2.2). Catalysed by adenylosuccinate lyase: ABY42_05280.
10) 1-(5'-Phosphoribosyl)-5-amino-4-imidazolecarboxamide <=> 1-(5'-Phosphoribosyl)-5-formamido-4-imidazolecarboxamide. 10-Formyltetrahydrofolate + 1-(5'-Phosphoribosyl)-5-amino-4-imidazolecarboxamide <=> Tetrahydrofolate + 1-(5'-Phosphoribosyl)-5-formamido-4-imidazolecarboxamide (R04560, EC 2.1.2.3). Catalysed by phosphoribosylglycinamide/phosphoribosylaminoimidazolecarboxamide formyltransferase: ABY42_05285.
11) 1-(5'-Phosphoribosyl)-5-formamido-4-imidazolecarboxamide <=> IMP. IMP + H2O <=> 1-(5'-Phosphoribosyl)-5-formamido-4-imidazolecarboxamide (R01127, EC 3.5.4.10). Catalysed by IMP cyclohydrolase: ABY42_00050.

Coenzyme A biosynthesis, archaea, 2-oxoisovalerate => 4-phosphopantoate => CoA (module M00914, complete in this genome)
1) 3-Methyl-2-oxobutanoic acid <=> 2-Dehydropantoate. 5,10-Methylenetetrahydrofolate + 3-Methyl-2-oxobutanoic acid + H2O <=> Tetrahydrofolate + 2-Dehydropantoate (R01226, EC 2.1.2.11). Catalysed by 3-methyl-2-oxobutanoate hydroxymethyltransferase: ABY42_13540.
2) 2-Dehydropantoate <=> (R)-Pantoate. (R)-Pantoate + NADP+ <=> 2-Dehydropantoate + NADPH + H+ (R02472, EC 1.1.1.169). Catalysed by 2-dehydropantoate 2-reductase: ABY42_00320.
3) (R)-Pantoate <=> (R)-4-Phosphopantoate. ATP + (R)-Pantoate <=> ADP + (R)-4-Phosphopantoate (R09378, EC 2.7.1.169). Catalysed by pantoate kinase: ABY42_03215.
4) (R)-4-Phosphopantoate <=> D-4'-Phosphopantothenate. ATP + (R)-4-Phosphopantoate + beta-Alanine <=> AMP + Diphosphate + D-4'-Phosphopantothenate (R09379, EC 6.3.2.36). Catalysed by 4-phosphopantoate---beta-alanine ligase: ABY42_03210.
5) D-4'-Phosphopantothenate <=> (R)-4'-Phosphopantothenoyl-L-cysteine. CTP + D-4'-Phosphopantothenate + L-Cysteine <=> CMP + Diphosphate + (R)-4'-Phosphopantothenoyl-L-cysteine (R04231, EC 6.3.2.5). Catalysed by phosphopantothenoylcysteine decarboxylase / phosphopantothenate---cysteine ligase: ABY42_05150.
6) (R)-4'-Phosphopantothenoyl-L-cysteine <=> Pantetheine 4'-phosphate. (R)-4'-Phosphopantothenoyl-L-cysteine <=> Pantetheine 4'-phosphate + CO2 (R03269, EC 4.1.1.36). Catalysed by phosphopantothenoylcysteine decarboxylase / phosphopantothenate---cysteine ligase: ABY42_05150.
7) Pantetheine 4'-phosphate <=> Dephospho-CoA. ATP + Pantetheine 4'-phosphate <=> Diphosphate + Dephospho-CoA (R03035, EC 2.7.7.3). Catalysed by pantetheine-phosphate adenylyltransferase: ABY42_08140.
8) Dephospho-CoA <=> CoA. GTP + Dephospho-CoA <=> GDP + CoA (R12608, EC 2.7.1.237). Catalysed by GTP-dependent dephospho-CoA kinase: ABY42_09205.

Pentose bisphosphate pathway (nucleoside degradation), archaea, nucleoside/NMP => 3-PGA/glycerone phosphate (module M00968, complete in this genome)
1) Uridine <=> alpha-D-Ribose 1-phosphate. Uridine + Orthophosphate <=> Uracil + alpha-D-Ribose 1-phosphate (R01876, EC 2.4.2.3). Catalysed by uridine phosphorylase: ABY42_07695.
2) New starting compound: Guanosine <=> alpha-D-Ribose 1-phosphate. Guanosine + Orthophosphate <=> Guanine + alpha-D-Ribose 1-phosphate (R02147, EC 2.4.2.15). Catalysed by guanosine phosphorylase: ABY42_13120.
3) alpha-D-Ribose 1-phosphate <=> D-Ribose 1,5-bisphosphate. alpha-D-Ribose 1-phosphate + ATP <=> D-Ribose 1,5-bisphosphate + ADP (R13089, EC 2.7.1.239). Catalysed by alpha-D-ribose-1-phosphate 5-kinase (ATP): ABY42_13110.
4) New starting compound: AMP <=> D-Ribose 1,5-bisphosphate. AMP + Orthophosphate <=> Adenine + D-Ribose 1,5-bisphosphate (R10836, EC 2.4.2.57). Catalysed by AMP phosphorylase: ABY42_04630.
5) New starting compound: CMP <=> D-Ribose 1,5-bisphosphate. CMP + Orthophosphate <=> Cytosine + D-Ribose 1,5-bisphosphate (R10837, EC 2.4.2.57). Catalysed by AMP phosphorylase: ABY42_04630.
6) New starting compound: UMP <=> D-Ribose 1,5-bisphosphate. UMP + Orthophosphate <=> Uracil + D-Ribose 1,5-bisphosphate (R10838, EC 2.4.2.57). Catalysed by AMP phosphorylase: ABY42_04630.
7) D-Ribose 1,5-bisphosphate <=> D-Ribulose 1,5-bisphosphate (R10555, EC 5.3.1.29). Catalysed by ribose 1,5-bisphosphate isomerase: ABY42_04635.
8) D-Ribulose 1,5-bisphosphate <=> 3-Phospho-D-glycerate. D-Ribulose 1,5-bisphosphate + Oxygen <=> 3-Phospho-D-glycerate + 2-Phosphoglycolate (R03140, EC 4.1.1.39). Catalysed by ribulose-bisphosphate carboxylase large chain: ABY42_04655.
9) From the product of step 7: D-Ribulose 1,5-bisphosphate <=> D-Ribulose 1-phosphate. Reaction R13090.
10) D-Ribulose 1-phosphate <=> Glycerone phosphate. Reaction R12696.

Citrate cycle, first carbon oxidation, oxaloacetate => 2-oxoglutarate (module M00010, complete in this genome)
1) Oxaloacetate + Acetyl-CoA <=> Citrate. Citrate + CoA <=> Acetyl-CoA + H2O + Oxaloacetate (R00351, EC 2.3.3.1, 2.3.3.5). Catalysed by citrate synthase: ABY42_02155.
2) Citrate <=> Isocitrate. Citrate <=> cis-Aconitate + H2O (R01325, EC 4.2.1.3). Catalysed by aconitate hydratase: ABY42_02480, ABY42_09530. Then: Isocitrate <=> cis-Aconitate + H2O (R01900, EC 4.2.1.3). Catalysed by aconitate hydratase: ABY42_02480, ABY42_09530. Alternatively: Citrate <=> Isocitrate (R01324, EC 4.2.1.3). Catalysed by aconitate hydratase: ABY42_02480, ABY42_09530.
3) Isocitrate <=> 2-Oxoglutarate. Isocitrate + NADP+ <=> Oxalosuccinate + NADPH + H+ (R01899, EC 1.1.1.42). Catalysed by isocitrate dehydrogenase: ABY42_12980. Then: Oxalosuccinate <=> 2-Oxoglutarate + CO2 (R00268, EC 1.1.1.42). Catalysed by isocitrate dehydrogenase: ABY42_12980. Alternatively: Isocitrate + NADP+ <=> 2-Oxoglutarate + CO2 + NADPH + H+ (R00267, EC 1.1.1.42). Catalysed by isocitrate dehydrogenase: ABY42_12980.

Glyoxylate cycle (module M00012, complete in this genome)
1) Acetyl-CoA + Oxaloacetate <=> Citrate. Reaction R00351 (ABY42_02155), as in step 1 of module M00010.
2) Citrate <=> cis-Aconitate. Reaction R01325 (ABY42_02480, ABY42_09530), as in step 2 of module M00010.
3) cis-Aconitate <=> Isocitrate. Reaction R01900 (ABY42_02480, ABY42_09530), as in step 2 of module M00010.
4) Isocitrate <=> Glyoxylate. Isocitrate <=> Succinate + Glyoxylate (R00479, EC 4.1.3.1). Catalysed by isocitrate/methylisocitrate lyase: ABY42_09670.
5) Acetyl-CoA + Glyoxylate <=> (S)-Malate. L-Malyl-CoA <=> Acetyl-CoA + Glyoxylate (R00473, EC 4.1.3.24). Catalysed by bifunctional (S)-malyl-CoA lyase/thioesterase: ABY42_09665, ABY42_16600. Then: L-Malyl-CoA + H2O <=> (S)-Malate + CoA (R10612, EC 3.1.2.30). Catalysed by bifunctional (S)-malyl-CoA lyase/thioesterase: ABY42_09665, ABY42_16600.
6) (S)-Malate <=> Oxaloacetate. (S)-Malate + NAD+ <=> Oxaloacetate + NADH + H+ (R00342, EC 1.1.1.37). Catalysed by malate dehydrogenase: ABY42_15005.

Glycolysis, core module involving three-carbon compounds (module M00002, complete in this genome)
1) Glycerone phosphate <=> D-Glyceraldehyde 3-phosphate. D-Glyceraldehyde 3-phosphate <=> Glycerone phosphate (R01015, EC 5.3.1.1). Catalysed by triosephosphate isomerase (TIM): ABY42_06355, ABY42_10235.
2) D-Glyceraldehyde 3-phosphate <=> 3-Phospho-D-glyceroyl phosphate. D-Glyceraldehyde 3-phosphate + Orthophosphate + NAD+ <=> 3-Phospho-D-glyceroyl phosphate + NADH + H+ (R01061, EC 1.2.1.12, 1.2.1.59). Catalysed by glyceraldehyde 3-phosphate dehydrogenase (phosphorylating): ABY42_02240; glyceraldehyde-3-phosphate dehydrogenase (NAD(P)+) (phosphorylating): ABY42_02215. Alternatively: D-Glyceraldehyde 3-phosphate + Orthophosphate + NADP+ <=> 3-Phospho-D-glyceroyl phosphate + NADPH + H+ (R01063, EC 1.2.1.59). Catalysed by glyceraldehyde-3-phosphate dehydrogenase (NAD(P)+) (phosphorylating): ABY42_02215.
3) 3-Phospho-D-glyceroyl phosphate <=> 3-Phospho-D-glycerate. ATP + 3-Phospho-D-glycerate <=> ADP + 3-Phospho-D-glyceroyl phosphate (R01512, EC 2.7.2.3). Catalysed by phosphoglycerate kinase: ABY42_02235.
4) 3-Phospho-D-glycerate <=> 2-Phospho-D-glycerate. 2-Phospho-D-glycerate <=> 3-Phospho-D-glycerate (R01518, EC 5.4.2.11, 5.4.2.12). Catalysed by 2,3-bisphosphoglycerate-dependent phosphoglycerate mutase: ABY42_00540; 2,3-bisphosphoglycerate-independent phosphoglycerate mutase: ABY42_12595; 2,3-bisphosphoglycerate-dependent phosphoglycerate mutase: ABY42_00895.
5) 2-Phospho-D-glycerate <=> Phosphoenolpyruvate. 2-Phospho-D-glycerate <=> Phosphoenolpyruvate + H2O (R00658, EC 4.2.1.11). Catalysed by enolase 1/2/3: ABY42_13885.
6) Phosphoenolpyruvate <=> Pyruvate. ATP + Pyruvate <=> ADP + Phosphoenolpyruvate (R00200, EC 2.7.1.40). Catalysed by pyruvate kinase: ABY42_03850.

C5 isoprenoid biosynthesis, mevalonate pathway, archaea (module M00849, complete in this genome)
1) Acetyl-CoA <=> Acetoacetyl-CoA. 2 Acetyl-CoA <=> CoA + Acetoacetyl-CoA (R00238, EC 2.3.1.16, 2.3.1.9). Catalysed by acetyl-CoA C-acetyltransferase: ABY42_04005, ABY42_04960, ABY42_17430; acetyl-CoA acyltransferase: ABY42_09285.
2) Acetoacetyl-CoA + Acetyl-CoA <=> (S)-3-Hydroxy-3-methylglutaryl-CoA. (S)-3-Hydroxy-3-methylglutaryl-CoA + CoA <=> Acetyl-CoA + H2O + Acetoacetyl-CoA (R01978, EC 2.3.3.10). Catalysed by hydroxymethylglutaryl-CoA synthase: ABY42_12085, ABY42_17435.
3) (S)-3-Hydroxy-3-methylglutaryl-CoA <=> (R)-Mevalonate. (R)-Mevalonate + CoA + 2 NADP+ <=> (S)-3-Hydroxy-3-methylglutaryl-CoA + 2 NADPH + 2 H+ (R02082, EC 1.1.1.34). Catalysed by hydroxymethylglutaryl-CoA reductase (NADPH): ABY42_12950.
4) (R)-Mevalonate <=> (R)-5-Phosphomevalonate. ATP + (R)-Mevalonate <=> ADP + (R)-5-Phosphomevalonate (R02245, EC 2.7.1.36). Catalysed by mevalonate kinase: ABY42_13830.
5) (R)-5-Phosphomevalonate <=> trans-Anhydromevalonate 5-phosphate. Reaction R12894.
6) trans-Anhydromevalonate 5-phosphate <=> Isopentenyl phosphate. Reaction R12895.
  Alternative to steps 5-6: (R)-5-Phosphomevalonate <=> Isopentenyl phosphate. (R)-5-Phosphomevalonate + ATP <=> Isopentenyl phosphate + ADP + Orthophosphate + CO2 (R10561, EC 4.1.1.99). Catalysed by phosphomevalonate decarboxylase: ABY42_06940.
7) From the product of step 3: (R)-Mevalonate <=> (R)-Mevalonate 3-phosphate. Reaction R10779.
8) (R)-Mevalonate 3-phosphate <=> (R)-Mevalonate 3,5-bisphosphate. Reaction R10780.
9) (R)-Mevalonate 3,5-bisphosphate <=> Isopentenyl phosphate. Reaction R10781.
10) Isopentenyl phosphate <=> Isopentenyl diphosphate. ATP + Isopentenyl phosphate <=> ADP + Isopentenyl diphosphate (R10093, EC 2.7.4.26). Catalysed by isopentenyl phosphate kinase: ABY42_13835.
11) Isopentenyl diphosphate <=> Dimethylallyl diphosphate (R01123, EC 5.3.3.2). Catalysed by isopentenyl-diphosphate Delta-isomerase: ABY42_12545.

Tryptophan biosynthesis, chorismate => tryptophan (module M00023, complete in this genome)
1) Chorismate <=> Anthranilate. Chorismate + Ammonia <=> Anthranilate + Pyruvate + H2O (R00985, EC 4.1.3.27). Catalysed by anthranilate synthase component I: ABY42_03380, ABY42_12275; anthranilate synthase component II: ABY42_03375, ABY42_12270. Alternatively: Chorismate + L-Glutamine <=> Anthranilate + Pyruvate + L-Glutamate (R00986, EC 4.1.3.27). Catalysed by anthranilate synthase component I: ABY42_03380, ABY42_12275; anthranilate synthase component II: ABY42_03375, ABY42_12270.
2) Anthranilate <=> N-(5-Phospho-D-ribosyl)anthranilate. N-(5-Phospho-D-ribosyl)anthranilate + Diphosphate <=> Anthranilate + 5-Phospho-alpha-D-ribose 1-diphosphate (R01073, EC 2.4.2.18). Catalysed by anthranilate phosphoribosyltransferase: ABY42_11140, ABY42_12285.
3) N-(5-Phospho-D-ribosyl)anthranilate <=> 1-(2-Carboxyphenylamino)-1-deoxy-D-ribulose 5-phosphate (R03509, EC 5.3.1.24). Catalysed by phosphoribosylanthranilate isomerase: ABY42_12280.
4) 1-(2-Carboxyphenylamino)-1-deoxy-D-ribulose 5-phosphate <=> Indoleglycerol phosphate. 1-(2-Carboxyphenylamino)-1-deoxy-D-ribulose 5-phosphate <=> Indoleglycerol phosphate + CO2 + H2O (R03508, EC 4.1.1.48). Catalysed by indole-3-glycerol phosphate synthase: ABY42_03750.
5) Indoleglycerol phosphate <=> L-Tryptophan. L-Serine + Indoleglycerol phosphate <=> L-Tryptophan + D-Glyceraldehyde 3-phosphate + H2O (R02722, EC 4.2.1.20). Catalysed by tryptophan synthase alpha chain: ABY42_03760; tryptophan synthase beta chain: ABY42_03755.

De novo pyrimidine biosynthesis, glutamine (+ PRPP) => UMP (module M00051, complete in this genome)
1) L-Glutamine <=> Carbamoyl phosphate. 2 ATP + L-Glutamine + HCO3- + H2O <=> 2 ADP + Orthophosphate + L-Glutamate + Carbamoyl phosphate (R00575, EC 6.3.5.5). Catalysed by carbamoyl-phosphate synthase large subunit: ABY42_11770; carbamoyl-phosphate synthase small subunit: ABY42_12555.
2) Carbamoyl phosphate <=> N-Carbamoyl-L-aspartate. Carbamoyl phosphate + L-Aspartate <=> Orthophosphate + N-Carbamoyl-L-aspartate (R01397, EC 2.1.3.2). Catalysed by aspartate carbamoyltransferase catalytic subunit: ABY42_07080; aspartate carbamoyltransferase regulatory subunit: ABY42_07085.
3) N-Carbamoyl-L-aspartate <=> (S)-Dihydroorotate. (S)-Dihydroorotate + H2O <=> N-Carbamoyl-L-aspartate (R01993, EC 3.5.2.3). Catalysed by dihydroorotase: ABY42_08785.
4) (S)-Dihydroorotate <=> Orotate. (S)-Dihydroorotate + Quinone <=> Orotate + Hydroquinone (R01868, EC 1.3.5.2). Catalysed by dihydroorotate dehydrogenase: ABY42_14665.
5) Orotate + 5-Phospho-alpha-D-ribose 1-diphosphate <=> Orotidine 5'-phosphate. Orotidine 5'-phosphate + Diphosphate <=> Orotate + 5-Phospho-alpha-D-ribose 1-diphosphate (R01870, EC 2.4.2.10). Catalysed by orotate phosphoribosyltransferase: ABY42_01505.
6) Orotidine 5'-phosphate <=> UMP. Orotidine 5'-phosphate <=> UMP + CO2 (R00965, EC 4.1.1.23). Catalysed by orotidine-5'-phosphate decarboxylase: ABY42_12925.

Citrate cycle, second carbon oxidation, 2-oxoglutarate => oxaloacetate (module M00011, complete in this genome)
1) 2-Oxoglutarate + Enzyme N6-(lipoyl)lysine => [Dihydrolipoyllysine-residue succinyltransferase] S-succinyldihydrolipoyllysine. Reaction R00621 then R03316 or R01700.
2) [Dihydrolipoyllysine-residue succinyltransferase] S-succinyldihydrolipoyllysine => Succinyl-CoA + Enzyme N6-(dihydrolipoyl)lysine. Reaction R02570.
3) Enzyme N6-(dihydrolipoyl)lysine <=> Enzyme N6-(lipoyl)lysine. Enzyme N6-(dihydrolipoyl)lysine + NAD+ <=> Enzyme N6-(lipoyl)lysine + NADH + H+ (R07618, EC 1.8.1.4). Catalysed by dihydrolipoyl dehydrogenase: ABY42_14755.
  Alternative to steps 1-2: 2-Oxoglutarate <=> Succinyl-CoA. 2 Reduced ferredoxin + Succinyl-CoA + CO2 + 2 H+ <=> 2 Oxidized ferredoxin + 2-Oxoglutarate + CoA (R01197, EC 1.2.7.11, 1.2.7.3). Catalysed by 2-oxoglutarate/2-oxoacid ferredoxin oxidoreductase subunit alpha: ABY42_04265; 2-oxoglutarate/2-oxoacid ferredoxin oxidoreductase subunit beta: ABY42_04260.
4) Succinyl-CoA <=> Succinate. ATP + Succinate + CoA <=> ADP + Orthophosphate + Succinyl-CoA (R00405, EC 6.2.1.5). Catalysed by succinyl-CoA synthetase alpha subunit: ABY42_12320; succinyl-CoA synthetase beta subunit: sucC (ABY42_12325).
5) Succinate <=> Fumarate. Quinone + Succinate <=> Hydroquinone + Fumarate (R02164, EC 1.3.5.1). Catalysed by succinate dehydrogenase flavoprotein subunit: ABY42_14065; succinate dehydrogenase iron-sulfur subunit: ABY42_14070.
6) Fumarate <=> (S)-Malate. (S)-Malate <=> Fumarate + H2O (R01082, EC 4.2.1.2). Catalysed by fumarate hydratase, class II: aspA (ABY42_14445).
7) (S)-Malate <=> Oxaloacetate. Reaction R00342 (ABY42_15005), as in step 6 of module M00012.

Threonine biosynthesis, aspartate => homoserine => threonine (module M00018, complete in this genome)
1) L-Aspartate <=> 4-Phospho-L-aspartate. ATP + L-Aspartate <=> ADP + 4-Phospho-L-aspartate (R00480, EC 2.7.2.4). Catalysed by aspartate kinase: ABY42_00035.
2) 4-Phospho-L-aspartate <=> L-Aspartate 4-semialdehyde. L-Aspartate 4-semialdehyde + Orthophosphate + NADP+ <=> 4-Phospho-L-aspartate + NADPH + H+ (R02291, EC 1.2.1.11). Catalysed by aspartate-semialdehyde dehydrogenase: ABY42_12435.
3) L-Aspartate 4-semialdehyde <=> L-Homoserine. L-Homoserine + NAD+ <=> L-Aspartate 4-semialdehyde + NADH + H+ (R01773, EC 1.1.1.3). Catalysed by homoserine dehydrogenase: ABY42_01635, ABY42_02810. Alternatively: L-Homoserine + NADP+ <=> L-Aspartate 4-semialdehyde + NADPH + H+ (R01775, EC 1.1.1.3). Catalysed by homoserine dehydrogenase: ABY42_01635, ABY42_02810.
4) L-Homoserine <=> O-Phospho-L-homoserine. ATP + L-Homoserine <=> ADP + O-Phospho-L-homoserine (R01771, EC 2.7.1.39). Catalysed by homoserine kinase: ABY42_11655.
5) O-Phospho-L-homoserine <=> L-Threonine. O-Phospho-L-homoserine + H2O <=> L-Threonine + Orthophosphate (R01466, EC 4.2.3.1). Catalysed by threonine synthase: ABY42_02175, ABY42_03920, ABY42_14790.

F420 biosynthesis, archaea (module M00378, complete in this genome)
1) 5-Amino-6-(1-D-ribitylamino)uracil <=> 5-Amino-5-(4-hydroxybenzyl)-6-(D-ribitylimino)-5,6-dihydrouracil. 5-Amino-6-(1-D-ribitylamino)uracil + L-Tyrosine + S-Adenosyl-L-methionine <=> 5-Amino-5-(4-hydroxybenzyl)-6-(D-ribitylimino)-5,6-dihydrouracil + Iminoglycine + L-Methionine + 5'-Deoxyadenosine (R12161, EC 2.5.1.147). Catalysed by 5-amino-6-(D-ribitylamino)uracil---L-tyrosine 4-hydroxyphenyl transferase: ABY42_11005.
2) 5-Amino-5-(4-hydroxybenzyl)-6-(D-ribitylimino)-5,6-dihydrouracil <=> 7,8-Didemethyl-8-hydroxy-5-deazariboflavin. 5-Amino-5-(4-hydroxybenzyl)-6-(D-ribitylimino)-5,6-dihydrouracil + S-Adenosyl-L-methionine <=> 7,8-Didemethyl-8-hydroxy-5-deazariboflavin + Ammonia + L-Methionine + 5'-Deoxyadenosine (R12162, EC 4.3.1.32). Catalysed by 7,8-didemethyl-8-hydroxy-5-deazariboflavin synthase: ABY42_11020.
3) New starting compound: (2S)-2-Phospholactate <=> (2S)-Lactyl-2-diphospho-5'-guanosine. (2S)-2-Phospholactate + GTP <=> (2S)-Lactyl-2-diphospho-5'-guanosine + Diphosphate (R09397, EC 2.7.7.68). Catalysed by 2-phospho-L-lactate/phosphoenolpyruvate guanylyltransferase: ABY42_11025.
4) (2S)-Lactyl-2-diphospho-5'-guanosine + 7,8-Didemethyl-8-hydroxy-5-deazariboflavin <=> Coenzyme F420-0. 7,8-Didemethyl-8-hydroxy-5-deazariboflavin + (2S)-Lactyl-2-diphospho-5'-guanosine <=> Coenzyme F420-0 + GMP (R09398, EC 2.7.8.28). Catalysed by LPPG:FO 2-phospho-L-lactate transferase: ABY42_12390.
5) Coenzyme F420-0 <=> Coenzyme F420-1. Coenzyme F420-0 + GTP + L-Glutamate <=> Coenzyme F420-1 + GDP + Orthophosphate (R09399, EC 6.3.2.31). Catalysed by coenzyme F420-0:L-glutamate ligase / coenzyme F420-1:gamma-L-glutamate ligase: ABY42_09435.
6) Coenzyme F420-1 <=> Coenzyme F420. Coenzyme F420-1 + GTP + L-Glutamate <=> Coenzyme F420 + GDP + Orthophosphate (R09400, EC 6.3.2.34). Catalysed by coenzyme F420-0:L-glutamate ligase / coenzyme F420-1:gamma-L-glutamate ligase: ABY42_09435.

Semi-phosphorylative Entner-Doudoroff pathway, gluconate => glycerate-3P (module M00308, complete in this genome)
1) D-Gluconic acid <=> 2-Dehydro-3-deoxy-D-gluconate. D-Gluconic acid <=> 2-Dehydro-3-deoxy-D-gluconate + H2O (R01538, EC 4.2.1.140). Catalysed by gluconate/galactonate dehydratase: ABY42_07250.
2) 2-Dehydro-3-deoxy-D-gluconate <=> 2-Dehydro-3-deoxy-6-phospho-D-gluconate. ATP + 2-Dehydro-3-deoxy-D-gluconate <=> ADP + 2-Dehydro-3-deoxy-6-phospho-D-gluconate (R01541, EC 2.7.1.178, 2.7.1.45). Catalysed by 2-dehydro-3-deoxygluconokinase: ABY42_02515, ABY42_16370.
3) 2-Dehydro-3-deoxy-6-phospho-D-gluconate <=> D-Glyceraldehyde 3-phosphate + Pyruvate (R05605, EC 4.1.2.14, 4.1.2.55). Catalysed by 2-dehydro-3-deoxyphosphogluconate aldolase / (4S)-4-hydroxy-2-oxoglutarate aldolase: ABY42_04540, ABY42_16365.
4) D-Glyceraldehyde 3-phosphate <=> 3-Phospho-D-glyceroyl phosphate. Reaction R01061 (ABY42_02240, ABY42_02215), as in step 2 of module M00002. Alternatively: Reaction R01063 (ABY42_02215), as in step 2 of module M00002.
5) 3-Phospho-D-glyceroyl phosphate <=> 3-Phospho-D-glycerate. Reaction R01512 (ABY42_02235), as in step 3 of module M00002.

Bacterioruberin biosynthesis, archaea, lycopene => bacterioruberin (module M01041, complete in this genome)
1) Lycopene <=> Dihydroisopentenyldehydrorhodopin. Dimethylallyl diphosphate + Lycopene + H2O <=> Dihydroisopentenyldehydrorhodopin + Diphosphate (R12285, EC 2.5.1.150). Catalysed by lycopene elongase/hydratase (dihydrobisanhydrobacterioruberin-forming): ubiA (ABY42_12665).
2) Dihydroisopentenyldehydrorhodopin <=> Isopentenyldehydrorhodopin. Dihydroisopentenyldehydrorhodopin + Acceptor <=> Isopentenyldehydrorhodopin + Reduced acceptor (R12708, EC 1.3.99.37). Catalysed by 1-hydroxy-2-isopentenylcarotenoid 3,4-desaturase: ABY42_12670.
3) Isopentenyldehydrorhodopin <=> Dihydrobisanhydrobacterioruberin. Dimethylallyl diphosphate + Isopentenyldehydrorhodopin + H2O <=> Dihydrobisanhydrobacterioruberin + Diphosphate (R12286, EC 2.5.1.150). Catalysed by lycopene elongase/hydratase (dihydrobisanhydrobacterioruberin-forming): ubiA.
4) Dihydrobisanhydrobacterioruberin <=> Bisanhydrobacterioruberin. Dihydrobisanhydrobacterioruberin + Acceptor <=> Bisanhydrobacterioruberin + Reduced acceptor (R12709, EC 1.3.99.37). Catalysed by 1-hydroxy-2-isopentenylcarotenoid 3,4-desaturase: ABY42_12670.
5) Bisanhydrobacterioruberin <=> Monoanhydrobacterioruberin. Monoanhydrobacterioruberin <=> Bisanhydrobacterioruberin + H2O (R12712, EC 4.2.1.161). Catalysed by bisanhydrobacterioruberin hydratase: ABY42_12660.
6) Monoanhydrobacterioruberin <=> Bacterioruberin. Bacterioruberin <=> Monoanhydrobacterioruberin + H2O (R12711, EC 4.2.1.161). Catalysed by bisanhydrobacterioruberin hydratase: ABY42_12660.

Pyrimidine ribonucleotide biosynthesis, UMP => UDP/UTP,CDP/CTP (module M00052, complete in this genome)
1) UMP <=> UDP. ATP + UMP <=> ADP + UDP (R00158, EC 2.7.4.22). Catalysed by uridylate kinase: ABY42_09020.
2) UDP <=> UTP. ATP + UDP <=> ADP + UTP (R00156, EC 2.7.4.6). Catalysed by nucleoside-diphosphate kinase: ABY42_13720.
3) UTP <=> CTP. ATP + UTP + Ammonia <=> ADP + Orthophosphate + CTP (R00571, EC 6.3.4.2). Catalysed by CTP synthase: ABY42_13170. Alternatively: ATP + UTP + L-Glutamine + H2O <=> ADP + Orthophosphate + CTP + L-Glutamate (R00573, EC 6.3.4.2). Catalysed by CTP synthase: ABY42_13170.
4) CTP <=> CDP. ATP + CDP <=> ADP + CTP (R00570, EC 2.7.4.6). Catalysed by nucleoside-diphosphate kinase: ABY42_13720.

Ornithine biosynthesis, mediated by LysW, glutamate => ornithine (module M00763, complete in this genome)
1) L-Glutamate <=> LysW-L-glutamate. L-Glutamate + alpha-Aminoadipate carrier protein LysW + ATP <=> LysW-L-glutamate + ADP + Orthophosphate (R10929, EC 6.3.2.60). Catalysed by glutamate---[amino group carrier protein] ligase: ABY42_00220.
2) LysW-L-glutamate <=> LysW-L-glutamyl 5-phosphate. LysW-L-glutamate + ATP <=> LysW-L-glutamyl 5-phosphate + ADP (R10930, EC 2.7.2.19). Catalysed by [amino group carrier protein]-L-2-aminoadipate/L-glutamate 6-kinase: ABY42_00210.
3) LysW-L-glutamyl 5-phosphate <=> LysW-L-glutamate 5-semialdehyde. LysW-L-glutamyl 5-phosphate + NADPH + H+ <=> LysW-L-glutamate 5-semialdehyde + NADP+ + Orthophosphate (R10931, EC 1.2.1.106). Catalysed by [amino group carrier protein]-6-phospho-L-2-aminoadipate/5-phospho-L-glutamate reductase: ABY42_00215.
4) LysW-L-glutamate 5-semialdehyde <=> LysW-L-ornithine. LysW-L-glutamate 5-semialdehyde + L-Glutamate <=> LysW-L-ornithine + 2-Oxoglutarate (R10932, EC 2.6.1.-). Catalysed by [amino-group carrier protein]-gamma-(L-lysyl/L-ornithyl)-L-glutamate aminotransferase: ABY42_00205.
5) LysW-L-ornithine <=> L-Ornithine. LysW-L-ornithine + H2O <=> L-Ornithine + alpha-Aminoadipate carrier protein LysW (R10933, EC 3.5.1.132). Catalysed by [amino group carrier protein]-lysine/ornithine hydrolase: ABY42_00200.

Galactonate degradation, De Ley-Doudoroff pathway, galactonate => glycerate-3P (module M00552, complete in this genome)
1) D-Galactonate <=> 2-Dehydro-3-deoxy-D-galactonate. D-Galactonate <=> 2-Dehydro-3-deoxy-D-galactonate + H2O (R03033, EC 4.2.1.140, 4.2.1.6). Catalysed by galactonate dehydratase: ABY42_10365, ABY42_18655; gluconate/galactonate dehydratase: ABY42_07250.
2) 2-Dehydro-3-deoxy-D-galactonate <=> 2-Dehydro-3-deoxy-6-phospho-D-galactonate. Reaction R03387.
3) 2-Dehydro-3-deoxy-6-phospho-D-galactonate <=> D-Glyceraldehyde 3-phosphate. 2-Dehydro-3-deoxy-6-phospho-D-galactonate <=> Pyruvate + D-Glyceraldehyde 3-phosphate (R01064, EC 4.1.2.55). Catalysed by 2-dehydro-3-deoxy-phosphogluconate/2-dehydro-3-deoxy-6-phosphogalactonate aldolase: ABY42_04540, ABY42_16365.
4) D-Glyceraldehyde 3-phosphate <=> 3-Phospho-D-glyceroyl phosphate. Reaction R01061 (ABY42_02240, ABY42_02215), as in step 2 of module M00002. Alternatively: Reaction R01063 (ABY42_02215), as in step 2 of module M00002.
5) 3-Phospho-D-glyceroyl phosphate <=> 3-Phospho-D-glycerate. Reaction R01512 (ABY42_02235), as in step 3 of module M00002.

Molybdenum cofactor biosynthesis, GTP => molybdenum cofactor (module M00880, complete in this genome)
1) GTP <=> (8S)-3',8-Cyclo-7,8-dihydroguanosine 5'-triphosphate. GTP + S-Adenosyl-L-methionine + Reduced acceptor <=> (8S)-3',8-Cyclo-7,8-dihydroguanosine 5'-triphosphate + 5'-Deoxyadenosine + L-Methionine + Acceptor (R09394, EC 4.1.99.22). Catalysed by GTP 3',8-cyclase: ABY42_13975.
2) (8S)-3',8-Cyclo-7,8-dihydroguanosine 5'-triphosphate <=> Precursor Z. (8S)-3',8-Cyclo-7,8-dihydroguanosine 5'-triphosphate + H2O <=> Precursor Z + Diphosphate (R11372, EC 4.6.1.17). Catalysed by cyclic pyranopterin monophosphate synthase: ABY42_06605.
3) Precursor Z <=> Molybdopterin. Precursor Z + 2 Thiocarboxy-[sulfur-carrier protein] <=> Molybdopterin + 2 Sulfur-carrier protein (R09395, EC 2.8.1.12). Catalysed by molybdopterin synthase catalytic subunit: ABY42_09010.
4) Molybdopterin <=> Adenylated molybdopterin. ATP + Molybdopterin <=> Diphosphate + Adenylated molybdopterin (R09726, EC 2.7.7.75). Catalysed by molybdopterin adenylyltransferase: ABY42_13275.
5) Adenylated molybdopterin <=> Molybdoenzyme molybdenum cofactor. Adenylated molybdopterin + Molybdate <=> Molybdoenzyme molybdenum cofactor + AMP + H2O (R09735, EC 2.10.1.1). Catalysed by molybdopterin molybdotransferase: ABY42_11465, ABY42_11470.

Thiamine biosynthesis, archaea, AIR (+ NAD+) => TMP/TPP (module M00896, complete in this genome)
1) Glycine + NAD+ <=> ADP-5-ethyl-4-methylthiazole-2-carboxylate. NAD+ + Glycine + Hydrogen sulfide <=> Nicotinamide + ADP-5-ethyl-4-methylthiazole-2-carboxylate + 3 H2O (R12026, EC 2.4.2.59). Catalysed by sulfide-dependent adenosine diphosphate thiazole synthase: ABY42_03175.
2) ADP-5-ethyl-4-methylthiazole-2-carboxylate <=> 2-(2-Carboxy-4-methylthiazol-5-yl)ethyl phosphate. Reaction R10711.
